# Cardiolipin Biosynthesis CL(i-16:0/a-17:0/i-20:0/i-21:0) (PW578805)

Organism: Bos taurus
Category: Metabolic
Propagated by homology from PW375134

## Description
Cardiolipin (CL) is an important component of the inner mitochondrial membrane where it constitutes about 20% of the total lipid composition. It is essential for the optimal function of numerous enzymes that are involved in mitochondrial energy metabolism (Wikipedia). Cardiolipin biosynthesis occurs mainly in the mitochondria, but there also exists an alternative synthesis route for CDP-diacylglycerol that takes place in the endoplasmic reticulum. This second route may supplement this pathway. All membrane-localized enzymes are coloured dark green in the image. First, dihydroxyacetone phosphate (or glycerone phosphate) from glycolysis is used by the cytosolic enzyme glycerol-3-phosphate dehydrogenase [NAD(+)] to synthesize sn-glycerol 3-phosphate. Second, the mitochondrial outer membrane enzyme glycerol-3-phosphate acyltransferase esterifies an acyl-group to the sn-1 position of sn-glycerol 3-phosphate to form 1-acyl-sn-glycerol 3-phosphate (lysophosphatidic acid or LPA). Third, the enzyme 1-acyl-sn-glycerol-3-phosphate acyltransferase converts LPA into phosphatidic acid (PA or 1,2-diacyl-sn-glycerol 3-phosphate) by esterifying an acyl-group to the sn-2 position of the glycerol backbone. PA is then transferred to the inner mitochondrial membrane to continue cardiolipin synthesis. Fourth, magnesium-dependent phosphatidate cytidylyltransferase catalyzes the conversion of PA into CDP-diacylglycerol. Fifth, CDP-diacylglycerol--glycerol-3-phosphate 3-phosphatidyltransferase synthesizes phosphatidylglycerophosphate (PGP). Sixth, phosphatidylglycerophosphatase and protein-tyrosine phosphatase dephosphorylates PGP to form phosphatidylglycerol (PG). Last, cardiolipin synthase catalyzes the synthesis of cardiolipin by transferring a phosphatidyl group from a second CDP-diacylglycerol to PG. It requires a divalent metal cation cofactor.

## Proteins
Glycerol-3-phosphate dehydrogenase [NAD(+)], cytoplasmic (GPD1, Q5EA88); Glycerol-3-phosphate dehydrogenase [NAD(+)], cytoplasmic (GPD1, Q2HJE6); Phosphatidate cytidylyltransferase 2 (CDS2, A0JNC1); CDP-diacylglycerol--glycerol-3-phosphate 3-phosphatidyltransferase, mitochondrial (PGS1, Q2KJ28); Glycerol-3-phosphate acyltransferase; 1-Acyl-sn-glycerol-3-phosphate acyltransferase epsilon; Phosphatidylglycerophosphatase and protein-tyrosine phosphatase 1; Cardiolipin synthase

## Genes in the diagram
GPAM, AGPAT4, PTPMT1, CRLS1

## Metabolites
Anteisoheptadecanoyl-CoA; CDP-DG(i-16:0/a-17:0); CDP-DG(i-20:0/i-21:0); Coenzyme A; Cytidine monophosphate; Cytidine triphosphate; Dihydroxyacetone phosphate; Glycerol 3-phosphate; Hydrogen Ion; Isohexadecanoyl-CoA; NAD; NADH; PG(16:0/16:0); Phosphate; Pyrophosphate; Water

## Reactions among these elements
1. Dihydroxyacetone phosphate + NADH => Glycerol 3-phosphate + NAD; enzyme: Glycerol-3-phosphate dehydrogenase [NAD(+)], cytoplasmic (GPD1)